One subsystem of KBase model GCF_000696485.1, a genome-scale metabolic model of Halomonas campaniensis: 15 reactions and 22 genes.
The model file names no subsystems; reactions are grouped by the subsystem or pathway that their identifiers have in BiGG, VMH, KEGG or MetaCyc, so a group may be only a fragment of its pathway.

reaction | equation | compartment | EC | gene rule | PMID
5-Amino-2-oxopentanoate:2-oxoglutarate aminotransferase | 2-Oxoglutarate + L-histidinol-phosphate <-> L-Glutamate + imidazole acetol-phosphate | cytosol | 2.6.1.9 | FF32_RS02910 | -
N-Formimino-L-glutamate formiminohydrolase | L-Glutamate + Formamide -> H2O + N-Formimino-L-glutamate | cytosol | 3.5.3.8 | FF32_RS04225 and FF32_RS17680 | -
1-(5-phospho-D-ribosyl)-ATP:diphosphate phospho-alpha-D-ribosyl-transferase | ATP + PRPP -> PPi + H+ + Phosphoribosyl-ATP | cytosol | 2.4.2.17 | FF32_RS17110 or FF32_RS17325 | -
Phosphoribosyl-ATP pyrophosphohydrolase | H2O + Phosphoribosyl-ATP -> PPi + 2 H+ + Phosphoribosyl-AMP | cytosol | 3.6.1.31 | FF32_RS02485 and FF32_RS14775 | -
1-(5-phospho-D-ribosyl)-AMP 1,6-hydrolase | H2O + Phosphoribosyl-AMP <-> phosphoribosylformiminoaicar-phosphate | cytosol | 3.5.4.19 | FF32_RS02485 and FF32_RS14775 | -
N-(5'-Phospho-D-ribosylformimino)-5-amino-1- (5''-phospho-D-ribosyl)-4-imidazolecarboxamide ketol-isomerase | H+ + phosphoribosylformiminoaicar-phosphate <-> phosphoribulosylformimino-AICAR-phosphate | cytosol | 5.3.1.16 | FF32_RS02865 | -
Imidazole-glycerol-3-phosphate synthase | L-Glutamine + phosphoribulosylformimino-AICAR-phosphate -> L-Glutamate + 2 H+ + D-erythro-imidazol-glycerol-phosphate + AICAR | cytosol | 2.4.2.-, 4.1.3.-, 4.3.2.10 | FF32_RS02870 and FF32_RS02860 | -
D-erythro-1-(Imidazol-4-yl)glycerol 3-phosphate hydro-lyase | D-erythro-imidazol-glycerol-phosphate -> H2O + imidazole acetol-phosphate | cytosol | 4.2.1.19 | FF32_RS02855 | -
L-Histidinol-phosphate phosphohydrolase | H2O + L-histidinol-phosphate -> Phosphate + L-Histidinol | cytosol | 3.1.3.15 | FF32_RS06130 | -
L-Histidinol:NAD+ oxidoreductase | NAD + L-Histidinol <-> NADH + H+ + L-Histidinal | cytosol | 1.1.1.23 | FF32_RS17105 | -
L-Histidinal:NAD+ oxidoreductase | H2O + NAD + L-Histidinal -> NADH + 2 H+ + L-Histidine | cytosol | 1.1.1.23 | FF32_RS17105 | -
L-histidine ammonia-lyase (urocanate-forming) | L-Histidine -> NH3 + Urocanate | cytosol | 4.3.1.3 | FF32_RS17690 | -
4,5-Dihydro-4-oxo-5-imidazolepropanoate hydro-lyase | H+ + 4-Imidazolone-5-propanoate <-> H2O + Urocanate | cytosol | 4.2.1.49 | FF32_RS17685 | -
4-imidazolone-5-propanoate amidohydrolase | H2O + H+ + 4-Imidazolone-5-propanoate -> N-Formimino-L-glutamate | cytosol | 3.5.2.7 | FF32_RS17675 | -
Imidazole acetaldehyde:NAD+ oxidoreductase | H2O + NAD + Imidazole acetaldehyde -> NADH + 2 H+ + 4-Imidazoleacetate | cytosol | 1.2.1.3 | FF32_RS01605 and FF32_RS05680 and FF32_RS03670 and FF32_RS01885 and FF32_RS03260 and FF32_RS04385 | -

Genes: FF32_RS02910, FF32_RS17690, FF32_RS17110, FF32_RS17325, FF32_RS06130, FF32_RS17105, FF32_RS02485, FF32_RS14775, FF32_RS02865, FF32_RS17675, FF32_RS02870, FF32_RS02860, FF32_RS01605, FF32_RS05680, FF32_RS03670, FF32_RS01885, FF32_RS03260, FF32_RS04385, FF32_RS04225, FF32_RS17680, FF32_RS17685, FF32_RS02855

Subsystem: Histidine metabolism